A KEGG organism pathway
Organism: Paenibacillus mucilaginosus K02 (Prokaryotes > Bacteria > Bacilli > Paenibacillus)
Genes are placed on KEGG's reference pathway by orthology. The organism may not use every step.

## Reactions
- Anthranilate => Catechol. Anthranilate + Oxygen + NADH + H+ <=> Catechol + Ammonia + CO2 + NAD+ (R00823, EC 1.14.12.1). Catalysed by anthranilate 1,2-dioxygenase ferredoxin component: B2K_33530.
- Anthranilate => Catechol. Anthranilate + Oxygen + NADPH + H+ <=> Catechol + Ammonia + CO2 + NADP+ (R00825, EC 1.14.12.1). Catalysed by anthranilate 1,2-dioxygenase ferredoxin component: B2K_33530.
- Parathion => Paraoxon. Parathion + [Reduced NADPH---hemoprotein reductase] + Oxygen <=> Paraoxon + [Oxidized NADPH---hemoprotein reductase] + Sulfur + H2O (R05259, EC 1.14.14.1). Catalysed by cytochrome P450 / NADPH-cytochrome P450 reductase: B2K_06870.
- Phenol => 4-Hydroxybenzoate. 4-Hydroxybenzoate <=> Phenol + CO2 (R01238, EC 4.1.1.61). Catalysed by flavin prenyltransferase: B2K_15340.
- Benzamide => Benzoate. Benzamide + H2O <=> Benzoate + Ammonia (R05590, EC 3.5.1.4). Catalysed by amidase: B2K_18680, B2K_34005, B2K_12500.

The pathway described above: Aminobenzoate degradation - Paenibacillus mucilaginosus K02
KEGG pathway pmw00627
Class: Metabolism > Xenobiotics biodegradation and metabolism
